Organism: Homo sapiens
Category: Metabolic

Description
A triglyceride (TG, triacylglycerol, TAG, or triacylglyceride) is an ester derived from glycerol and three fatty acids. Triglycerides are the main constituents of body fat in humans and other animals, as well as vegetable fat. They are also present in the blood to enable the bidirectional transference of adipose fat and blood glucose from the liver, and are a major component of human skin oils. (Wikipedia) De novo biosynthesis of triglycerides is also known as the phosphatidic acid pathway, and it is mainly associated with the liver and adipose tissue. All membrane-localized enzymes are coloured dark green in the image. First, dihydroxyacetone phosphate (or glycerone phosphate) from glycolysis is used by the cytosolic enzyme glycerol-3-phosphate dehydrogenase [NAD(+)] to synthesize sn-glycerol 3-phosphate. Second, the mitochondrial outer membrane enzyme glycerol-3-phosphate acyltransferase esterifies an acyl-group to the sn-1 position of sn-glycerol 3-phosphate to form 1-acyl-sn-glycerol 3-phosphate (lysophosphatidic acid or LPA). The next three steps are localized to the endoplasmic reticulum membrane. The enzyme 1-acyl-sn-glycerol-3-phosphate acyltransferase converts LPA into phosphatidic acid (1,2-diacyl-sn-glycerol 3-phosphate) by esterifying an acyl-group to the sn-2 position of the glycerol backbone. Next, magnesium-dependent phosphatidate phosphatase catalyzes the conversion of phosphatidic acid into diacylglycerol. Last, the enzyme diacylglycerol O-acyltransferase synthesizes triacylglycerol from diacylglycerol and a fatty acyl-CoA.

Steps
1. NADH + Dihydroxyacetone phosphate + Hydrogen Ion => NAD + Glycerol 3-phosphate; catalyst: Glycerol-3-phosphate dehydrogenase [NAD(+)], cytoplasmic (GPD1)
2. Eicosatetraenoyl-CoA + Glycerol 3-phosphate => Coenzyme A + LPA(20:4(8Z,11Z,14Z,17Z)/0:0); catalyst: Glycerol-3-phosphate acyltransferase 1, mitochondrial (GPAM)
3. LPA(20:4(8Z,11Z,14Z,17Z)/0:0) + Erucoyl-CoA => Coenzyme A + PA(20:4(8Z,11Z,14Z,17Z)/22:1(13Z)); catalyst: 1-acyl-sn-glycerol-3-phosphate acyltransferase alpha (AGPAT1)
4. Water + PA(20:4(8Z,11Z,14Z,17Z)/22:1(13Z)) => Phosphate + DG(20:4(8Z,11Z,14Z,17Z)/22:1(13Z)/0:0); catalyst: Phosphatidate phosphatase LPIN1 (LPIN1)
5. Eicosapentaenoyl-CoA + DG(20:4(8Z,11Z,14Z,17Z)/22:1(13Z)/0:0) => TG(20:4(8Z,11Z,14Z,17Z)/22:1(13Z)/20:5(5Z,8Z,11Z,14Z,17Z)) + Coenzyme A; catalyst: Diacylglycerol O-acyltransferase 1 (DGAT1)

Linked pathways
Glycolysis via Dihydroxyacetone phosphate

Proteins
Glycerol-3-phosphate acyltransferase 1, mitochondrial (GPAM, Q9HCL2); Glycerol-3-phosphate dehydrogenase [NAD(+)], cytoplasmic (GPD1, P21695); 1-acyl-sn-glycerol-3-phosphate acyltransferase alpha (AGPAT1, Q99943); Diacylglycerol O-acyltransferase 1 (DGAT1, O75907); Phosphatidate phosphatase LPIN1 (LPIN1, Q14693)

Metabolites
Coenzyme A; DG(20:4(8Z,11Z,14Z,17Z)/22:1(13Z)/0:0); Dihydroxyacetone phosphate; Eicosapentaenoyl-CoA; Eicosatetraenoyl-CoA; Erucoyl-CoA; Glycerol 3-phosphate; Hydrogen Ion; LPA(20:4(8Z,11Z,14Z,17Z)/0:0); NAD; NADH; PA(20:4(8Z,11Z,14Z,17Z)/22:1(13Z)); Phosphate; TG(20:4(8Z,11Z,14Z,17Z)/22:1(13Z)/20:5(5Z,8Z,11Z,14Z,17Z)); Water

References
PMID 18238778, PMID 21873652, PMID 16214399, PMID 8944226, PMID 24549054, PMID 7772607, PMID 14702039, PMID 17974005

Pathway: De Novo Triacylglycerol Biosynthesis TG(20:4(8Z,11Z,14Z,17Z)/22:1(13Z)/20:5(5Z,8Z,11Z,14Z,17Z)) (SMP0025956, PW026831)